AGORA2 Streptococcus pneumoniae GA41301: Arginine and proline metabolism
Organism: Streptococcus pneumoniae GA41301
14 reactions and 10 genes.

1. 5-deoxyadenosine nuclosidase (5DOAN)
   5-Deoxyadenosine + H2O → 5-deoxyribose + Adenine  (cytosol)

2. Adenosylmethionine Decarboxylase (ADMDC), EC 4.1.1.50
   S-Adenosyl-L-methionine + H+ → S-Adenosylmethioninamine + CO2  (cytosol)

3. Arginine deiminase (ARGDA), EC 3.5.3.6
   L-arginine + H2O → L-citrulline + Ammonium  (cytosol)
   Genes: SPAR68_RS14155

4. arginine decarboxylase (ARGDC), EC 4.1.1.19
   L-arginine + H+ → agmatinium(2+) + CO2  (cytosol)
   Genes: SPAR68_RS08020

5. Agmantine deiminase (AGMD), EC 3.5.3.12
   agmatinium(2+) + H2O → N-Carbamoylputrescine + Ammonium  (cytosol)
   Genes: SPAR68_RS08050

6. Carbamate kinase (CBMKr), EC 2.7.2.2
   ATP + CO2 + Ammonium ⇌ ADP + Carbamoyl phosphate + 2 H+  (cytosol)
   Genes: SPAR68_RS14165

7. L-Erythro-4-Hydroxyglutamate:2-Oxoglutarate Aminotransferase (EHGLAT), EC 2.6.1.1
   2-Oxoglutarate + erythro-4-hydroxy-L-glutamate(1-) → 4-hydroxy-2-oxoglutarate(2-) + L-glutamate  (cytosol)
   Genes: SPAR68_RS10960

8. 2-dehydro-3-deoxy-phosphogluconate aldolase (DDPGA), EC 4.1.2.14
   4-hydroxy-2-oxoglutarate(2-) ⇌ glyoxylate + Pyruvate  (cytosol)
   Genes: SPAR68_RS05330 and SPAR68_RS05330

9. glutamate 5-kinase (GLU5K), EC 2.7.2.11
   ATP + L-glutamate → ADP + L-Glutamate 5-phosphate  (cytosol)
   Genes: 760809.3.960.peg

10. Glutamate-5-semialdehyde dehydrogenase, reversible (G5SDr), EC 1.2.1.41
   L-Glutamate 5-phosphate + H+ + NADPH ⇌ L-Glutamate 5-semialdehyde + NADP+ + phosphate  (cytosol)
   Genes: 760809.3.961.peg

11. methylthioadenosine nucleosidase (MTAN), EC 3.2.2.16
   5-Methylthioadenosine + H2O → 5-Methylthio-D-ribose + Adenine  (cytosol)
   Genes: SPAR68_RS08355 and SPAR68_RS08355

12. ornithine transaminase (ORNTA), EC 2.6.1.13
   2-Oxoglutarate + Ornithine → L-Glutamate 5-semialdehyde + L-glutamate  (cytosol)

13. L-ProlineNADP+ 5-oxidoreductase (P5CRyr), EC 1.5.1.2
   NADP+ + L-proline ⇌ 1-Pyrroline-5-carboxylate + 2 H+ + NADPH  (cytosol)
   Genes: SPAR68_RS08105

14. L-ProlineNAD+ 5-Oxidoreductase (PRO1x), EC 1.5.1.2, 1.5.99.8
   NAD+ + L-proline → 1-Pyrroline-5-carboxylate + 2 H+ + NADH  (cytosol)
   Genes: SPAR68_RS08105